Microbial metabolism in diverse environments - Eubacterium sulci
KEGG pathway euu01120
Organism: Eubacterium sulci (Prokaryotes > Bacteria > Clostridia > unclassified Anaerovoracaceae)
The steps and any description are KEGG's general ones. This genome's genes are matched to them by orthology.
Class: Pathway map

Phosphate acetyltransferase-acetate kinase pathway, acetyl-CoA => acetate (module M00579, complete in this genome)
Step 1: Acetyl-CoA <=> Acetyl phosphate. Acetyl-CoA + Orthophosphate <=> CoA + Acetyl phosphate (R00230, EC 2.3.1.8). Catalysed by phosphate acetyltransferase: ADJ67_00160.
Step 2: Acetyl phosphate <=> Acetate. ATP + Acetate <=> ADP + Acetyl phosphate (R00315, EC 2.7.2.1). Catalysed by acetate kinase: ADJ67_04600.

Reductive pentose phosphate cycle (Calvin cycle) (module M00165, partly present)
Step 1: CO2 + D-Ribulose 1,5-bisphosphate <=> 3-Phospho-D-glycerate. Reaction R00024. No gene is listed for this step.
Step 2: 3-Phospho-D-glycerate <=> 3-Phospho-D-glyceroyl phosphate. ATP + 3-Phospho-D-glycerate <=> ADP + 3-Phospho-D-glyceroyl phosphate (R01512, EC 2.7.2.3). Catalysed by phosphoglycerate kinase: pgk (ADJ67_04105).
Step 3: 3-Phospho-D-glyceroyl phosphate <=> D-Glyceraldehyde 3-phosphate. D-Glyceraldehyde 3-phosphate + Orthophosphate + NAD+ <=> 3-Phospho-D-glyceroyl phosphate + NADH + H+ (R01061, EC 1.2.1.12). Catalysed by glyceraldehyde 3-phosphate dehydrogenase (phosphorylating): ADJ67_04100.
Step 4: D-Glyceraldehyde 3-phosphate <=> Glycerone phosphate (R01015, EC 5.3.1.1). Catalysed by triosephosphate isomerase (TIM): tpiA (ADJ67_04110).
Step 5: D-Glyceraldehyde 3-phosphate + Glycerone phosphate <=> D-Fructose 1,6-bisphosphate. D-Fructose 1,6-bisphosphate <=> Glycerone phosphate + D-Glyceraldehyde 3-phosphate (R01068, EC 4.1.2.13). Catalysed by fructose-bisphosphate aldolase, class II: ADJ67_01110.
Step 6: D-Fructose 1,6-bisphosphate <=> D-Fructose 6-phosphate. D-Fructose 1,6-bisphosphate + H2O <=> D-Fructose 6-phosphate + Orthophosphate (R00762, EC 3.1.3.11). Catalysed by fructose-1,6-bisphosphatase III: ADJ67_07320.
Step 7: D-Fructose 6-phosphate + D-Glyceraldehyde 3-phosphate <=> D-Erythrose 4-phosphate + D-Xylulose 5-phosphate (R01067, EC 2.2.1.1). Catalysed by transketolase: ADJ67_01795, ADJ67_01800.
Step 8: D-Erythrose 4-phosphate + Glycerone phosphate <=> Sedoheptulose 1,7-bisphosphate. Sedoheptulose 1,7-bisphosphate <=> Glycerone phosphate + D-Erythrose 4-phosphate (R01829, EC 4.1.2.13). Catalysed by fructose-bisphosphate aldolase, class II: ADJ67_01110.
Step 9: From the product of step 7: D-Erythrose 4-phosphate + D-Fructose 6-phosphate <=> Sedoheptulose 7-phosphate + D-Glyceraldehyde 3-phosphate. Reaction R08575. No gene is listed for this step.
Step 10: From the product of step 8: Sedoheptulose 1,7-bisphosphate <=> Sedoheptulose 7-phosphate. Reaction R01845. No gene is listed for this step.
Step 11: Sedoheptulose 7-phosphate + D-Glyceraldehyde 3-phosphate <=> D-Ribose 5-phosphate + D-Xylulose 5-phosphate (R01641, EC 2.2.1.1). Catalysed by transketolase: ADJ67_01795, ADJ67_01800.
Step 12: D-Ribose 5-phosphate <=> D-Ribulose 5-phosphate (R01056, EC 5.3.1.6). Catalysed by ribose 5-phosphate isomerase B: ADJ67_00030.
Step 13: From the product of step 11: D-Xylulose 5-phosphate <=> D-Ribulose 5-phosphate. D-Ribulose 5-phosphate <=> D-Xylulose 5-phosphate (R01529, EC 5.1.3.1). Catalysed by ribulose-phosphate 3-epimerase: ADJ67_05170.
Step 14: D-Ribulose 5-phosphate <=> D-Ribulose 1,5-bisphosphate. Reaction R01523. No gene is listed for this step.

Further reactions
* Acetyl-CoA <=> Malonyl-CoA. ATP + Acetyl-CoA + HCO3- <=> ADP + Orthophosphate + Malonyl-CoA (R00742, EC 6.4.1.2). Catalysed by acetyl-CoA carboxylase, biotin carboxylase subunit: ADJ67_02955; acetyl-CoA carboxylase biotin carboxyl carrier protein: ADJ67_02950.
* Fumarate <=> (S)-Malate. (S)-Malate <=> Fumarate + H2O (R01082, EC 4.2.1.2). Catalysed by fumarate hydratase subunit alpha: ADJ67_05910; fumarate hydratase subunit beta: ADJ67_05915.
* Acetoacetyl-CoA <=> Acetyl-CoA. 2 Acetyl-CoA <=> CoA + Acetoacetyl-CoA (R00238, EC 2.3.1.9). Catalysed by acetyl-CoA C-acetyltransferase: ADJ67_07405.
* Acetyl-CoA <=> Pyruvate. 2 Reduced ferredoxin + Acetyl-CoA + CO2 + 2 H+ <=> 2 Oxidized ferredoxin + Pyruvate + CoA (R01196, EC 1.2.7.1). Catalysed by pyruvate-ferredoxin/flavodoxin oxidoreductase: ADJ67_02680.
* Acetyl-CoA <=> Pyruvate. Pyruvate + CoA + Oxidized flavodoxin <=> Acetyl-CoA + CO2 + Reduced flavodoxin (R10866, EC 1.2.8.1). Catalysed by pyruvate-ferredoxin/flavodoxin oxidoreductase: ADJ67_02680.
* Pyruvate <=> Phosphoenolpyruvate. ATP + Pyruvate + Orthophosphate <=> AMP + Phosphoenolpyruvate + Diphosphate (R00206, EC 2.7.9.1). Catalysed by pyruvate, orthophosphate dikinase: ADJ67_03400.
* Pyruvate <=> Oxaloacetate. ATP + Pyruvate + HCO3- <=> ADP + Orthophosphate + Oxaloacetate (R00344, EC 6.4.1.1). Catalysed by pyruvate carboxylase: ADJ67_03455.
* Isocitrate <=> cis-Aconitate. Isocitrate <=> cis-Aconitate + H2O (R01900, EC 4.2.1.3). Catalysed by aconitate hydratase: ADJ67_03945.
* cis-Aconitate <=> Citrate. Citrate <=> cis-Aconitate + H2O (R01325, EC 4.2.1.3). Catalysed by aconitate hydratase: ADJ67_03945.
* Oxaloacetate + Acetyl-CoA <=> Citrate. Citrate + CoA <=> Acetyl-CoA + H2O + Oxaloacetate (R00351, EC 2.3.3.3). Catalysed by citrate (Re)-synthase: ADJ67_03935.
* 2-Oxoglutarate <=> L-Glutamate. L-Glutamate + NADP+ + H2O <=> 2-Oxoglutarate + Ammonia + NADPH + H+ (R00248, EC 1.4.1.4). Catalysed by glutamate dehydrogenase (NADP+): ADJ67_01775.
* L-Glutamate <=> L-threo-3-Methylaspartate. L-threo-3-Methylaspartate <=> L-Glutamate (R00262, EC 5.4.99.1). Catalysed by methylaspartate mutase sigma subunit: ADJ67_05930; methylaspartate mutase epsilon subunit: ADJ67_05940.
* L-threo-3-Methylaspartate <=> Mesaconate. L-threo-3-Methylaspartate <=> Mesaconate + Ammonia (R03696, EC 4.3.1.2). Catalysed by methylaspartate ammonia-lyase: ADJ67_05945.
* Glycine <=> L-Serine. 5,10-Methylenetetrahydrofolate + Glycine + H2O <=> Tetrahydrofolate + L-Serine (R00945, EC 2.1.2.1). Catalysed by glycine hydroxymethyltransferase: glyA (ADJ67_03990).
* 2-Phospho-D-glycerate <=> Phosphoenolpyruvate. 2-Phospho-D-glycerate <=> Phosphoenolpyruvate + H2O (R00658, EC 4.2.1.11). Catalysed by enolase 1/2/3: eno (ADJ67_01235).
* (3S)-3-Hydroxyadipyl-CoA <=> 3-Oxoadipyl-CoA. (3S)-3-Hydroxyadipyl-CoA + NAD+ <=> 3-Oxoadipyl-CoA + NADH + H+ (R06941, EC 1.1.1.157). Catalysed by 3-hydroxybutyryl-CoA dehydrogenase: ADJ67_00950.
* Formate + Tetrahydrofolate <=> 10-Formyltetrahydrofolate. Tetrahydrofolate + Formate + ATP <=> ADP + Orthophosphate + 10-Formyltetrahydrofolate (R00943, EC 6.3.4.3). Catalysed by formate--tetrahydrofolate ligase: ADJ67_07245.
* 10-Formyltetrahydrofolate <=> 5,10-Methenyltetrahydrofolate. 5,10-Methenyltetrahydrofolate + H2O <=> 10-Formyltetrahydrofolate + H+ (R01655, EC 3.5.4.9). Catalysed by methylenetetrahydrofolate dehydrogenase (NADP+) / methenyltetrahydrofolate cyclohydrolase: ADJ67_07255.
* 5,10-Methenyltetrahydrofolate <=> 5,10-Methylenetetrahydrofolate. 5,10-Methylenetetrahydrofolate + NADP+ <=> 5,10-Methenyltetrahydrofolate + NADPH (R01220, EC 1.5.1.5). Catalysed by methylenetetrahydrofolate dehydrogenase (NADP+) / methenyltetrahydrofolate cyclohydrolase: ADJ67_07255.
* 5,10-Methylenetetrahydrofolate <=> 5-Methyltetrahydrofolate. 5-Methyltetrahydrofolate + NAD+ <=> 5,10-Methylenetetrahydrofolate + NADH + H+ (R07168, EC 1.5.1.54). Catalysed by methylenetetrahydrofolate reductase (NADH): ADJ67_06775.
* L-Aspartate <=> 4-Phospho-L-aspartate. ATP + L-Aspartate <=> ADP + 4-Phospho-L-aspartate (R00480, EC 2.7.2.4). Catalysed by aspartate kinase: ADJ67_06440.
* 4-Phospho-L-aspartate <=> L-Aspartate 4-semialdehyde. L-Aspartate 4-semialdehyde + Orthophosphate + NADP+ <=> 4-Phospho-L-aspartate + NADPH + H+ (R02291, EC 1.2.1.11). Catalysed by aspartate-semialdehyde dehydrogenase: ADJ67_04570.
* D-Fructose 6-phosphate <=> D-Fructose 1,6-bisphosphate. ATP + D-Fructose 6-phosphate <=> ADP + D-Fructose 1,6-bisphosphate (R00756, EC 2.7.1.11). Catalysed by 6-phosphofructokinase 1: ADJ67_02830.
* Oxaloacetate <=> Phosphoenolpyruvate. ATP + Oxaloacetate <=> ADP + Phosphoenolpyruvate + CO2 (R00341, EC 4.1.1.49). Catalysed by phosphoenolpyruvate carboxykinase (ATP): ADJ67_07270.
* Acetaldehyde <=> Acetate. Acetaldehyde + NAD+ + H2O <=> Acetate + NADH + H+ (R00710, EC 1.2.1.3). Catalysed by aldehyde dehydrogenase (NAD+): ADJ67_02120.
* Acetylene <=> Ethylene. Acetylene + Reduced ferredoxin + 2 H+ + ATP + H2O <=> Ethylene + Oxidized ferredoxin + ADP + Orthophosphate (R05496, EC 1.18.6.1). Catalysed by nitrogenase iron protein NifH: ADJ67_02815.
* Pyruvate <=> Phosphoenolpyruvate. ATP + Pyruvate <=> ADP + Phosphoenolpyruvate (R00200, EC 2.7.1.40). Catalysed by pyruvate kinase: ADJ67_05370.
* (S)-3-Hydroxybutanoyl-CoA <=> Acetoacetyl-CoA. (S)-3-Hydroxybutanoyl-CoA + NADP+ <=> Acetoacetyl-CoA + NADPH + H+ (R01976, EC 1.1.1.157). Catalysed by 3-hydroxybutyryl-CoA dehydrogenase: ADJ67_00950.
* L-Glutamate <=> 4-Aminobutanoate. L-Glutamate <=> 4-Aminobutanoate + CO2 (R00261, EC 4.1.1.15). Catalysed by glutamate decarboxylase: ADJ67_02320.
* L-Glutamate <=> L-Glutamyl-tRNA(Glu). tRNA(Glu) + L-Glutamate + ATP <=> L-Glutamyl-tRNA(Glu) + Diphosphate + AMP (R05578, EC 6.1.1.17). Catalysed by glutamyl-tRNA synthetase: ADJ67_03435.
* Hydroxymethylbilane <=> Uroporphyrinogen III. Hydroxymethylbilane <=> Uroporphyrinogen III + H2O (R03165, EC 4.2.1.75). Catalysed by uroporphyrinogen III methyltransferase / synthase: ADJ67_00420.
* Uroporphyrinogen III <=> Precorrin 2. 2 S-Adenosyl-L-methionine + Uroporphyrinogen III <=> 2 S-Adenosyl-L-homocysteine + Precorrin 2 (R03194, EC 2.1.1.107). Catalysed by uroporphyrinogen III methyltransferase / synthase: ADJ67_00420.
* Isocitrate <=> 2-Oxoglutarate. Isocitrate + NAD+ <=> 2-Oxoglutarate + CO2 + NADH + H+ (R00709, EC 1.1.1.41). Catalysed by isocitrate dehydrogenase (NAD+): ADJ67_03950.
* 3-Phospho-D-glycerate <=> 3-Phosphonooxypyruvate. 3-Phospho-D-glycerate + NAD+ <=> 3-Phosphonooxypyruvate + NADH + H+ (R01513, EC 1.1.1.95). Catalysed by D-3-phosphoglycerate dehydrogenase / 2-oxoglutarate reductase: ADJ67_02325.
* D-Ribose 5-phosphate <=> 5-Phospho-alpha-D-ribose 1-diphosphate. ATP + D-Ribose 5-phosphate <=> AMP + 5-Phospho-alpha-D-ribose 1-diphosphate (R01049, EC 2.7.6.1). Catalysed by ribose-phosphate pyrophosphokinase: ADJ67_05345.
* L-Serine <=> O-Acetyl-L-serine. L-Serine + Acetyl-CoA <=> O-Acetyl-L-serine + CoA (R00586, EC 2.3.1.30). Catalysed by serine O-acetyltransferase: ADJ67_07935.
* Hydrogen sulfide + O-Acetyl-L-serine <=> Acetate + L-Cysteine. O-Acetyl-L-serine + Hydrogen sulfide <=> L-Cysteine + Acetate (R00897, EC 2.5.1.47). Catalysed by cysteine synthase: ADJ67_01200.
* L-Serine <=> 5,10-Methylenetetrahydromethanopterin. L-Serine + 5,6,7,8-Tetrahydromethanopterin <=> 5,10-Methylenetetrahydromethanopterin + Glycine + H2O (R09099, EC 2.1.2.1). Catalysed by glycine hydroxymethyltransferase: glyA.
* 2-Phospho-D-glycerate <=> 3-Phospho-D-glycerate (R01518, EC 5.4.2.12). Catalysed by 2,3-bisphosphoglycerate-independent phosphoglycerate mutase: ADJ67_01750; 2,3-bisphosphoglycerate-independent phosphoglycerate mutase: ADJ67_02335.
* Formate <=> CO2. Formate + NAD+ <=> H+ + CO2 + NADH (R00519, EC 1.17.1.9). Catalysed by formate dehydrogenase major subunit: ADJ67_05105.
* Ammonia <=> L-Glutamine. ATP + L-Glutamate + Ammonia <=> ADP + Orthophosphate + L-Glutamine (R00253, EC 6.3.1.2). Catalysed by glutamine synthetase: ADJ67_07875.
* 3'-Phosphoadenylyl sulfate <=> Adenylyl sulfate. 3'-Phosphoadenylyl sulfate + H2O <=> Adenylyl sulfate + Orthophosphate (R00508, EC 3.1.3.7). Catalysed by bifunctional oligoribonuclease and PAP phosphatase NrnA: ADJ67_05705.
* Nitrogen <=> Ammonia. 16 ATP + Nitrogen + 8 Reduced ferredoxin + 8 H+ + 16 H2O <=> 16 Orthophosphate + 16 ADP + 8 Oxidized ferredoxin + 2 Ammonia + Hydrogen (R05185, EC 1.18.6.1). Catalysed by nitrogenase iron protein NifH: ADJ67_02815.
* Thiosulfate <=> Sulfite. Thiosulfate + Cyanide ion <=> Sulfite + Thiocyanate (R01931, EC 2.8.1.1). Catalysed by thiosulfate sulfurtransferase: ADJ67_07760.
* O-Phospho-L-serine <=> L-Serine. O-Phospho-L-serine + H2O <=> L-Serine + Orthophosphate (R00582, EC 3.1.3.3). Catalysed by phosphoserine / homoserine phosphotransferase: ADJ67_06490.
* D-Fructose 1-phosphate <=> Glycerone phosphate. D-Fructose 1-phosphate <=> Glycerone phosphate + D-Glyceraldehyde (R02568, EC 4.1.2.13). Catalysed by fructose-bisphosphate aldolase, class II: ADJ67_01110.
* D-Glucose 1-phosphate <=> alpha-D-Glucose 6-phosphate (R00959, EC 5.4.2.2). Catalysed by phosphoglucomutase: ADJ67_04305.
* Butanoyl-CoA <=> Crotonoyl-CoA. Butanoyl-CoA + FAD <=> FADH2 + Crotonoyl-CoA (R01175, EC 1.3.8.1). Catalysed by butyryl-CoA dehydrogenase: ADJ67_05570.
* L-Homoserine <=> O-Phospho-L-homoserine. ATP + L-Homoserine <=> ADP + O-Phospho-L-homoserine (R01771, EC 2.7.1.39). Catalysed by phosphoserine / homoserine phosphotransferase: ADJ67_06490.
* O-Phospho-L-homoserine <=> L-Threonine. O-Phospho-L-homoserine + H2O <=> L-Threonine + Orthophosphate (R01466, EC 4.2.3.1). Catalysed by threonine synthase: ADJ67_03485.
* L-Threonine <=> Glycine. L-Threonine <=> Glycine + Acetaldehyde (R00751, EC 4.1.2.48). Catalysed by threonine aldolase: ADJ67_07395.
* L-Homoserine <=> L-Aspartate 4-semialdehyde. L-Homoserine + NAD+ <=> L-Aspartate 4-semialdehyde + NADH + H+ (R01773, EC 1.1.1.3). Catalysed by homoserine dehydrogenase: ADJ67_04080.
* L-Homoserine <=> L-Aspartate 4-semialdehyde. L-Homoserine + NADP+ <=> L-Aspartate 4-semialdehyde + NADPH + H+ (R01775, EC 1.1.1.3). Catalysed by homoserine dehydrogenase: ADJ67_04080.
* L-Homoserine <=> O-Succinyl-L-homoserine. Succinyl-CoA + L-Homoserine <=> CoA + O-Succinyl-L-homoserine (R01777, EC 2.3.1.46). Catalysed by homoserine O-succinyltransferase/O-acetyltransferase: ADJ67_02255.
* (S)-Lactate <=> (S)-Malate. (S)-Malate <=> (S)-Lactate + CO2 (R11074, EC 4.1.1.101). Catalysed by malolactic enzyme: ADJ67_03540.
* N-Succinyl-LL-2,6-diaminoheptanedioate <=> LL-2,6-Diaminoheptanedioate. N-Succinyl-LL-2,6-diaminoheptanedioate + H2O <=> Succinate + LL-2,6-Diaminoheptanedioate (R02734, EC 3.5.1.18). Catalysed by succinyl-diaminopimelate desuccinylase: ADJ67_06295.
* LL-2,6-Diaminoheptanedioate <=> meso-2,6-Diaminoheptanedioate (R02735, EC 5.1.1.7). Catalysed by diaminopimelate epimerase: ADJ67_03335.
* meso-2,6-Diaminoheptanedioate <=> L-Lysine. meso-2,6-Diaminoheptanedioate <=> L-Lysine + CO2 (R00451, EC 4.1.1.20). Catalysed by diaminopimelate decarboxylase: ADJ67_03340.
* D-Allose 6-phosphate <=> D-Allulose 6-phosphate (R09030, EC 5.3.1.6). Catalysed by ribose 5-phosphate isomerase B: ADJ67_00030.
* O-Phospho-L-serine <=> 3-Phosphonooxypyruvate. O-Phospho-L-serine + 2-Oxoglutarate <=> 3-Phosphonooxypyruvate + L-Glutamate (R04173, EC 2.6.1.52). Catalysed by phosphoserine aminotransferase: ADJ67_02330.
* Chloroacetaldehyde <=> Chloroacetic acid. Chloroacetaldehyde + NAD+ + H2O <=> Chloroacetic acid + NADH + H+ (R05286, EC 1.2.1.3). Catalysed by aldehyde dehydrogenase (NAD+): ADJ67_02120.
* trans-3-Chloroallyl aldehyde <=> trans-3-Chloroacrylic acid. trans-3-Chloroallyl aldehyde + H2O <=> trans-3-Chloroacrylic acid + 2 H+ (R05237, EC 1.2.1.3). Catalysed by aldehyde dehydrogenase (NAD+): ADJ67_02120.
* cis-3-Chloroallyl aldehyde <=> cis-3-Chloroacrylic acid. cis-3-Chloroallyl aldehyde + H2O <=> cis-3-Chloroacrylic acid + 2 H+ (R05238, EC 1.2.1.3). Catalysed by aldehyde dehydrogenase (NAD+): ADJ67_02120.
* 3-Hydroxy-5-oxohexanoate <=> 3-Hydroxy-5-oxohexanoyl-CoA. 3-Hydroxy-5-oxohexanoate + Acetyl-CoA <=> 3-Hydroxy-5-oxohexanoyl-CoA + Acetate (R07832, EC 2.8.3.8). Catalysed by acetate CoA/acetoacetate CoA-transferase alpha subunit: ADJ67_02670; acetate CoA/acetoacetate CoA-transferase beta subunit: ADJ67_02675.

Modules complete in this genome
* Phosphate acetyltransferase-acetate kinase pathway, acetyl-CoA => acetate (M00579)
